Organism: Saccharomyces cerevisiae
Category: Metabolite Pathway / Metabolic

## Summary
The biosynthesis of cardiolipin (CL) begins in the endoplasmic reticulum. Glycerone phosphate interacts with an NADPH resulting in the release of NADP and glycerol 3-phosphate. Glycerol 3-phosphate reacts with glycerol-3-phosphate O-acyltransferase resulting in the release of 1-acyl-sn-glycerol 3-phosphate (lysophosphatidic acid or LysoPA). The resulting compound reacts with an acyl-CoA via lysophosphatidate acyltransferase, resulting in the release of a phosphatidic acid (PA or 1,2-diacyl-sn-glycerol 3-phosphate). Phosphatidic acid is transported to the mitochondrial outer membrane. Once in, it gets transported into the mitochondrial inner membrane. The phosphatidic acid reacts with cytidine triphosphate through a phosphatidate cytidyltransferase resulting in the release of a CDP-diacylglycerol (CDP-DG). The resulting compound reacts with a glycerol 3-phosphate through a CDP-diacylglycerol-glycerol-3-phosphate 3-phosphatidyltransferase resulting in the release of cytidine monophosphate and phosphatidylglycerophosphate (PGP). PGP reacts with phosphatidylglycerophosphatase GEP4 resulting in the release of phosphatidylglycerol (PG). PG reacts with a CDP-DG through a cardiolipin synthase resulting in the release of CL and cytidine monophosphate. Cardiolipin remodelling begins with the removal of an acyl chain to form 1-monolysocardiolipin (1-MLCL) via the lipase Cld1p. This is followed by the enzyme Taz1p transferring an acyl chain from a phospholipid (e.g. phosphatidylcholine) to reform cardiolipin.

## Proteins
Glycerol-3-phosphate O-acyltransferase 2 (GPT2, P36148); Glycerol-3-phosphate O-acyltransferase 1 (SCT1, P32784); acyl-CoA:lyso-phospholipid acyltransferase (ALE1, Q08548); Probable 1-acyl-sn-glycerol-3-phosphate acyltransferase (SLC1, P33333); Lipase 4 (TGL4, P36165); Lysophosphatidic acid:oleoyl-CoA acyltransferase 1 (LOA1, Q06508); Lipase 5 (TGL5, Q12043); CDP-diacylglycerol--glycerol-3-phosphate 3-phosphatidyltransferase (PGS1, P25578); Phosphatidate cytidylyltransferase, mitochondrial (TAM41, P53230); Phosphatidylglycerophosphatase GEP4, mitochondrial (GEP4, P38812); Protein UPS1, mitochondrial (UPS1, Q05776); Mitochondrial distribution and morphology protein 34 (MDM34, P53083); Phosphatidate cytidylyltransferase (CDS1, P38221); Mitochondrial distribution and morphology protein 35 (MDM35, O60200); Maintenance of mitochondrial morphology protein 1 (MMM1, P41800); Mitochondrial distribution and morphology protein 10 (MDM10, P18409); Mitochondrial distribution and morphology protein 12 (MDM12, Q92328); Cardiolipin synthase (CMP-forming) (CRD1, Q07560); lipase Cldp1 (CENPK1137D_3078, N1P9W4); transacylase Taz1p (CENPK1137D_1833, N1NWI7)

## Metabolites
(2E)-Hexadecenoyl-CoA; 1-MLCL(0:0/16:0/16:0/16:0); 1-palmitoylglycerol 3-phosphate; 2-MLCL(16:0/16:0/16:0/0:0); CDP-DG(12:0/14:1(11Z)); CDP-DG(16:0/16:0); CL(12:0/14:1(11Z)/22:1(11Z)/24:1(9Z)); Coenzyme A; Cytidine monophosphate; Cytidine triphosphate; Glycerol 3-phosphate; Glycerone phosphate; Hydrogen Ion; NADP; NADPH; PA(12:0/14:1(11Z)); PG(16:0/16:0); PGP(16:0/16:0); Palmityl-CoA; Phosphate; Pyrophosphate; Water

## Reactions
1. Hydrogen Ion + Glycerone phosphate + NADPH => NADP + Glycerol 3-phosphate
2. (2E)-Hexadecenoyl-CoA + Glycerol 3-phosphate => Coenzyme A + 1-palmitoylglycerol 3-phosphate; enzyme: Glycerol-3-phosphate O-acyltransferase (GPT2, SCT1)
3. Palmityl-CoA + 1-palmitoylglycerol 3-phosphate => Coenzyme A + PA(12:0/14:1(11Z)); enzyme: oleoyl-CoA: lysophosphatidate acyltransferase (LOA1, ALE1, TGL4, SLC1, TGL5)
4. Transport: PA(12:0/14:1(11Z)) [Endoplasmic Reticulum] => PA(12:0/14:1(11Z)) [Mitochondrial Outer Membrane]; transporter: ERMES COMPLEX (MMM1, MDM12, MDM10, MDM34)
5. Transport: PA(12:0/14:1(11Z)) [Mitochondrial Outer Membrane] => PA(12:0/14:1(11Z)) [Inner Membrane]; transporter: Ups1/Mdm35p heterodimer (UPS1, MDM35)
6. PA(12:0/14:1(11Z)) + Cytidine triphosphate + Hydrogen Ion => CDP-DG(12:0/14:1(11Z)) + Pyrophosphate; enzyme: Phosphatidate cytidylyltransferase (CDS1, TAM41); EC 2.7.7.41
7. CDP-DG(12:0/14:1(11Z)) + Glycerol 3-phosphate => Cytidine monophosphate + PGP(16:0/16:0) + Hydrogen Ion; enzyme: CDP-diacylglycerol--glycerol-3-phosphate 3-phosphatidyltransferase (PGS1); EC 2.7.8.5
8. Water + PGP(16:0/16:0) => PG(16:0/16:0) + Phosphate; enzyme: Phosphatidylglycerophosphatase GEP4, mitochondrial (GEP4); EC 3.1.3.27
9. PG(16:0/16:0) + CDP-DG(16:0/16:0) => Cytidine monophosphate + Hydrogen Ion + CL(12:0/14:1(11Z)/22:1(11Z)/24:1(9Z)); enzyme: Cardiolipin synthase (CMP-forming) (CRD1); EC 2.7.8.41
10. CL(12:0/14:1(11Z)/22:1(11Z)/24:1(9Z)) => CL(12:0/14:1(11Z)/22:1(11Z)/24:1(9Z)) (the change is not specified)
11. CL(12:0/14:1(11Z)/22:1(11Z)/24:1(9Z)) => 1-MLCL(0:0/16:0/16:0/16:0); enzyme: lipase Cldp1 (CENPK1137D_3078)
12. 1-MLCL(0:0/16:0/16:0/16:0) => 2-MLCL(16:0/16:0/16:0/0:0)
13. 2-MLCL(16:0/16:0/16:0/0:0) => 2-MLCL(16:0/16:0/16:0/0:0) (the change is not specified)
14. 2-MLCL(16:0/16:0/16:0/0:0) => CL(12:0/14:1(11Z)/22:1(11Z)/24:1(9Z)); enzyme: transacylase Taz1p (CENPK1137D_1833)

## References
PMID 8196651, PMID 7961476, PMID 15210723, PMID 7476212, PMID 8789261, PMID 9169874, PMID 11544256, PMID 8196765, PMID 24374639, PMID 7608137, PMID 1332308, PMID 8972579, PMID 8203164

Pathway: Cardiolipin Biosynthesis CL(12:0/14:1(11Z)/22:1(11Z)/24:1(9Z)) (SMP0005772, PW006570)